One subsystem of Generated by homology with MetaCyc database (JunGeng/Microbiota-D3), a genome-scale metabolic model of Limosilactobacillus vaginalis DSM 5837 = ATCC 49540: 4 reactions and 5 genes.

1. polyisoprenyl-major teichoic acid--peptidoglycan teichoic acid transferase
   ditrans,octacis-undecaprenyldiphospho-[(N-acetyl-beta-D-glucosaminyl)-(1,4)-]-N-acetyl-alpha-D-muramoyl-L-alanyl-gamma-D-glutamyl-meso-2,6-diaminopimeloyl-D-alanyl-D-alanine + D-Alanyl-alanyl-poly(glycerolphosphate) + H2O -> di-trans,octa-cis-undecaprenyl phosphate + Gro-P-Teichoic-peptidoglycan + 2 H+ + di-trans,octa-cis-undecaprenyl diphosphate  (system)
   Genes: WP_003716207.1 or WP_040531476.1

2. UDP-N-acetylglucosamine 2-epimerase;UDP-N-acetyl glucosamine 2-epimerase, EC 5.1.3.14
   UDP-N-acetyl-alpha-D-glucosamine <-> UDP-N-acetyl-alpha-D-mannosamine  (system)
   Genes: wecB [WP_003716741.1]

3. D-alanine carrier protein:PG D-alanyltransferase
   D-Ala-DltC + L-1-PHOSPHATIDYL-GLYCEROL -> 1-Phosphatidyl-2-O-D-Ala-Glycerol + ACP  (system)
   Genes: WP_003717839.1

4. D-alanine--[D-alanyl carrier protein] ligase;D-alanine--[D-alanine carrier protein] ligase, EC 6.2.1.54
   ATP + D-alanine + ACP -> AMP + D-Ala-DltC + diphosphate  (system)
   Genes: WP_040531810.1

Subsystem: poly(glycerol phosphate) wall teichoic acid biosynthesis